One subsystem of AGORA2 Salmonella enterica subsp enterica serovar Typhimurium str STm3, a genome-scale metabolic model of Salmonella enterica subsp enterica serovar Typhimurium str STm3, version 2.01: 21 reactions and 19 genes.

- Acetyl-CoA + Butanoyl-CoA <=> 3-Oxohexanoyl-CoA + CoA in the cytosol. acetyl-CoA C-acyltransferase (butanoyl-CoA) (r) (EC 2.3.1.16), encoded by (WP_000438778.1 or WP_001248125.1 or B573_RS31450 or B573_RS39185) or (WP_000665977.1 or B573_RS31450 or B573_RS39185 or B573_RS35095).
- Acetyl-CoA + Hexanoyl-CoA (n-C6:0CoA) <=> 3-Oxooctanoyl-CoA + CoA in the cytosol. acetyl-CoA C-acyltransferase (hexanoyl-CoA) (r) (EC 2.3.1.16), encoded by B573_RS39185 or B573_RS31450 or WP_000438778.1 or WP_001248125.1.
- Acetyl-CoA + Octanoyl-CoA (n-C8:0CoA) <=> 3-Oxodecanoyl-CoA + CoA in the cytosol. acetyl-CoA C-acyltransferase (octanoyl-CoA) (r) (EC 2.3.1.16), encoded by WP_001248125.1 or WP_000438778.1 or B573_RS31450 or B573_RS39185.
- Acetyl-CoA + Decanoyl-CoA (n-C10:0CoA) <=> 3-Oxododecanoyl-CoA + CoA in the cytosol. acetyl-CoA C-acyltransferase (decanoyl-CoA) (r) (EC 2.3.1.16), encoded by B573_RS31450 or B573_RS39185 or WP_001248125.1 or WP_000438778.1.
- Acetyl-CoA + Dodecanoyl-CoA (n-C12:0CoA) <=> 3-Oxotetradecanoyl-CoA + CoA in the cytosol. acetyl-CoA C-acyltransferase (dodecanoyl-CoA) (r) (EC 2.3.1.16), encoded by WP_001248125.1 or WP_000438778.1 or B573_RS31450 or B573_RS39185.
- Acetyl-CoA + Tetradecanoyl-CoA (n-C14:0CoA) <=> 3-oxopalmitoyl-CoA(4-) + CoA in the cytosol. acetyl-CoA C-acyltransferase (tetradecanoyl-CoA) (r) (EC 2.3.1.16), encoded by WP_000438778.1 or WP_001248125.1 or B573_RS31450 or B573_RS39185.
- H2O + O-Acylcarnitine <=> R total + L-Carnitine + H+ in the cytosol. O-Acylcarnitine acylhydrolase, encoded by B573_RS28175 or WP_000815468.1.
- L-Carnitine + crotonobetainyl-CoA <=> L-Carnitinyl-CoA + crotonobetaine in the cytosol. crotonobetainyl-CoA: carnitine CoA transferase (EC 2.8.3.21), encoded by B573_RS32925.
- gamma-butyrobetainyl-CoA + NAD+ <=> crotonobetainyl-CoA + H+ + NADH in the cytosol. Butyrobetainyl-CoA conversion to crotonobetainyl-CoA, no gene assigned.
- cis,cis-11,14-eicosadienoyl-CoA + H2O => CoA + Cis,Cis-11,14-Eicosadienoic Acid + H+ in the cytosol. Acylcoa Hydrolase, Cis, Cis-11, 14-Eicosadienoyl Coenzyme A, encoded by WP_000425488.1 or B573_RS0226985.
- (13Z,16Z)-Docosadi-13,16-enoyl-CoA + H2O <=> CoA + 13,16-Docosadienoic acid + 2 H+ in the cytosol. (13Z,16Z)-Docosadi-13,16-enoyl-CoA hydrolase, encoded by WP_000425488.1 or B573_RS0226985.
- H2O + Octanoyl-ACP (n-C8:0ACP) => acyl carrier protein + H+ + octanoate (n-C8:0) in the cytosol. fatty-acyl-ACP hydrolase (EC 3.1.2.21), encoded by WP_000425488.1 or B573_RS0226985.
- acyl carrier protein + Acetyl-CoA <=> Acetyl-ACP + CoA in the cytosol. Acetyl Coenzyme A Acp Transacylase (EC 2.3.1.38), encoded by B573_RS43290 and B573_RS43310.
- Decanoyl-ACP (n-C10:0ACP) + H2O <=> acyl carrier protein + caprate + H+ in the cytosol. fatty-acyl-ACP hydrolase, encoded by WP_000425488.1 or B573_RS0226985.
- acyl carrier protein + Malonyl-CoA <=> CoA + Malonyl-[acyl-carrier protein] in the cytosol. Malonyl Coenzyme A-Acp Transacylase (EC 2.3.1.85), encoded by B573_RS43295.
- (S)-3-Hydroxyacyl-CoA + NAD+ <=> 3-Oxoacyl-CoA + H+ + NADH in the cytosol. (3S)-3-Hydroxyacyl-CoA:NAD+ oxidoreductase, encoded by B573_RS39180 or B573_RS31445.
- clupanodonyl CoA + H2O => clupanodonic acid + CoA + H+ in the cytosol. Palmitoyl Coenzyme A Hydrolase (EC 3.1.2.2), encoded by WP_000425488.1 or B573_RS0226985.
- 11Z,14Z,17Z-Eicosatrienoyl Coenzyme A + H2O => 11,14,17-Eicosatrienoic acid + CoA + H+ in the cytosol. Palmitoyl Coenzyme A Hydrolase (EC 3.1.2.2), encoded by B573_RS0226985 or WP_000425488.1.
- adrenyl coenzyme A + H2O => adrenic acid + CoA + H+ in the cytosol. Palmitoyl Coenzyme A Hydrolase (EC 3.1.2.2), encoded by WP_000425488.1 or B573_RS0226985.
- O2 + Palmitoyl-CoA (n-C16:0CoA) + All-trans-Retinol => Retinyl Palmitate + CoA + H2O in the cytosol. Palmitoyl-CoA:retinol O-acyltransferase, encoded by B573_RS38925 or WP_000086692.1.
- H2O + leukotriene C4(2-) <=> L-glutamate + Leukotriene D4 in the cytosol. (5-Glutamyl)-Peptide:Amino-Acid 5-Glutamyltransferase Arachidonic Acid Metabolism (EC 3.4.19.14), encoded by WP_001113069.1.

Subsystem: Fatty acid oxidation